Xenobiotics metabolism in Citrobacter freundii 4 7 47CFAA
Subsystem of AGORA2 Citrobacter freundii 4 7 47CFAA, a genome-scale metabolic model of Citrobacter freundii 4 7 47CFAA, version 2.01. It holds 53 reactions and 48 genes.

1. Atrazine: acetone transferase
   2 Atrazine + O2 <-> 2 Acetone + 2 Deisopropylatrazine  (cytosol)
   Genes: WP_003833084.1

2. Deethylatrazine monooxygenase
   2 Deethylatrazine + O2 <-> 2 Acetone + 2 Deisopropyldeethylatrazine  (cytosol)
   Genes: WP_003833084.1

3. Deisopropylatrazine monooxygenase
   2 Deisopropylatrazine + O2 <-> 2 Acetaldehyde + 2 Deisopropyldeethylatrazine  (cytosol)
   Genes: WP_003833084.1

4. Atrazine: Deethylatrazine methyltransferase
   2 Atrazine + O2 <-> 2 Acetaldehyde + 2 Deethylatrazine  (cytosol)
   Genes: WP_003833084.1

5. fluoroacetaldehyde:L-threonine aldehydetransferase
   Fluoroacetaldehyde + L-threonine <-> 4-Fluoro-L-threonine + Acetaldehyde  (cytosol)
   Genes: argA

6. alcophosphamide:NAD+ oxidoreductase
   Aldophosphamide + H+ + NADH <-> Alcophosphamide + NAD+  (cytosol)
   Genes: WP_003827481.1 or WP_003832481.1 or HMPREF9428_RS05070 or HMPREF9428_RS18150 or HMPREF9428_RS13360 or WP_003832707.1 or HMPREF9428_RS04685 or WP_003827496.1 or WP_003830244.1 or HMPREF9428_RS18620

7. 2-carboxybenzaldehyde dehydrogenase
   H2O + NAD+ + o-Formylbenzoic acid <-> 2 H+ + NADH + Phthalate  (cytosol)
   Genes: WP_003827614.1 or HMPREF9428_RS17810 or WP_003834801.1

8. 2-Hydroxy-6-oxo-6-(2-carboxyphenyl)-hexa-2,4-dienoate hydrolase
   2-Hydroxy-6-oxo-6-(2-carboxyphenyl)-hexa-2,4-dienoate + H2O <-> H+ + 2-Oxopent-4-enoate + Phthalate  (cytosol)
   Genes: HMPREF9428_RS02815

9. 2-Hydroxy-6-oxo-(2-aminophenyl)-hexa-2,4-dienoate benzoylhydrolase
   2-Hydroxy-6-oxo-(2-aminophenyl)-hexa-2,4-dienoate + H2O <-> anthranilate + H+ + 2-Oxopent-4-enoate  (cytosol)
   Genes: HMPREF9428_RS02815

10. 2-Hydroxy-6-oxo-octa-2,4-dienoate acylhydrolase
   2-Hydroxy-6-oxo-octa-2,4-dienoate + H2O <-> H+ + 2-Oxopent-4-enoate + Propionate  (cytosol)
   Genes: HMPREF9428_RS02815

11. Cyclohexylamine:oxygen oxidoreductase (deaminating)
   Cyclohexylamine + H2O + O2 -> Cyclohexanone + Hydrogen peroxide + Ammonium  (cytosol)
   Genes: WP_003835338.1 or HMPREF9428_RS00075

12. (1-Hydroxycyclohexan-1-yl)acetyl-CoA cyclohexanone-lyase
   (1-Hydroxycyclohexan-1-yl)acetyl-CoA <-> Acetyl-CoA + Cyclohexanone + H+  (cytosol)
   Genes: HMPREF9428_RS11475 or WP_003830926.1

13. cyclohexane-1,2-dione acylhydrolase (decyclizing)
   6-Oxohexanoate + H+ <-> Cyclohexan-1,2-dione + H2O  (cytosol)
   Genes: HMPREF9428_RS02020

14. Cyclohexane Reductase (NADH)
   Cyclohexane + H+ + NADH + O2 -> Cyclohexanol + H2O + NAD+  (cytosol)
   Genes: WP_003833084.1

15. cis-2-Chloro-4-carboxymethylenebut-2-en-1,4-olide cis-trans-isomerase
   cis-2-Chlorodienelactone <-> trans-2-Chlorodienelactone  (cytosol)
   Genes: WP_003834489.1 or HMPREF9428_RS02025

16. cis-3-Chloro-2-propene-1-ol:NAD+ oxidoreductase
   cis-3-Chloro-2-propene-1-ol + NAD+ <-> cis-3-Chloroallyl aldehyde + H+ + NADH  (cytosol)
   Genes: WP_003832481.1 or HMPREF9428_RS05070 or HMPREF9428_RS18150 or WP_003827481.1 or WP_003827496.1 or WP_003830244.1 or HMPREF9428_RS18620 or HMPREF9428_RS13360 or HMPREF9428_RS04685 or WP_003832707.1

17. Cephalosporin-C acetylhdrolase
   Cephalosporin C + H2O <-> Acetate + Deacetylcephalosporin C + H+  (cytosol)
   Genes: WP_003828924.1

18. Malonyl-CoA:3,4-dichloroaniline N-malonyltransferase
   3,4-Dichloroaniline + Malonyl-CoA <-> N-(3,4-Dichlorophenyl)-malonamate + CoA  (cytosol)
   Genes: HMPREF9428_RS05550 or WP_003833052.1

19. Dichloromethane chloride-lyase (chloride-hydrolysing)
   Dichloromethane + H2O <-> 2 Hydrochloric Acid + formaldehyde  (cytosol)
   Genes: HMPREF9428_RS16855 or HMPREF9428_RS15580 or WP_032934207.1

20. formaldehyde:NAD+ oxidoreductase (mycothiol-formylating)
   formaldehyde + Mycothiol + NAD+ <-> H+ + NADH + S-Formylmycothiol  (cytosol)
   Genes: WP_003834801.1 or WP_003827614.1 or HMPREF9428_RS17810

21. 5,6-dihydro-5-fluorouracil amidohydrolase
   5,6-Dihydro-5-fluorouracil + H2O <-> alpha-Fluoro-beta-ureidopropionic acid + H+  (cytosol)
   Genes: HMPREF9428_RS12760

22. 5-deoxy-5-fluorocytidine aminohydrolase
   5-Deoxy-5-fluorocytidine + H2O + H+ <-> 5-Deoxy-5-fluorouridine + Ammonium  (cytosol)
   Genes: HMPREF9428_RS10565

23. N-Formimino-L-aspartate iminohydrolase
   H2O + N-Formimino-L-aspartate <-> N-Formyl-L-aspartate + Ammonium  (cytosol)
   Genes: HMPREF9428_RS10630

24. ATP:5-fluorodeoxyuridine 5-phosphotransferase
   5-Fluorodeoxyuridine + ATP <-> 5-Fluorodeoxyuridine monophosphate + ADP  (cytosol)
   Genes: cysC

25. ATP:5-fluorouridine 5-phosphotransferase
   5-Fluorouridine + ATP <-> 5-Fluorouridine monophosphate + ADP  (cytosol)
   Genes: WP_003825646.1 or HMPREF9428_RS22225

26. 5-fluorouridine monophosphate:diphosphate phospho-alpha-D-ribosyl-transferase
   5-Fluorouracil + H+ + 5-Phospho-alpha-D-ribose 1-diphosphate <-> 5-Fluorouridine monophosphate + Diphosphate  (cytosol)
   Genes: HMPREF9428_RS01250 or purF

27. ATP:guanidinoethyyl-methyl-phosphate phosphotransferase
   ATP + Guanidinoethyl methyl phosphate <-> ADP + H+ + N-Phosphoguanidinoethyl methyl phosphate  (cytosol)
   Genes: HMPREF9428_RS00520

28. 3-(hydroxyamino)phenol hydroxymutase
   3-Hydroxyaminophenol <-> Aminohydroquinone  (cytosol)
   Genes: glmS

29. 3-hydroxybenzaldehyde:NADP+ oxidoreductase
   3-Hydroxybenzaldehyde + H2O + NADP+ <-> 3-Hydroxybenzoate + 2 H+ + NADPH  (cytosol)
   Genes: WP_003825455.1

30. 4-Hydroxybenzoylformate carboxy-lyase
   4-Hydroxybenzoylformate + H+ <-> 4-Hydroxybenzaldehyde (iJN746) + CO2  (cytosol)
   Genes: HMPREF9428_RS03940

31. Trichloroethanol:NAD+ Oxidoreductase, EC 1.1.1.1
   Chloral Hydrate + H+ + NADH -> Trichloroethanol + H2O + NAD+  (cytosol)
   Genes: HMPREF9428_RS18150 or WP_003832481.1 or HMPREF9428_RS05070 or WP_003827481.1 or WP_003827496.1 or HMPREF9428_RS18620 or WP_003830244.1 or HMPREF9428_RS13360 or WP_003832707.1 or HMPREF9428_RS04685

32. 4-Hydroxymethylsalicylaldehyde: NAD+ Oxidoreductase
   2-Hydroxy-4-hydroxymethyl-benzaldehyde + H2O + NAD+ <-> 4-Hydroxymethylsalicylate + 2 H+ + NADH  (cytosol)
   Genes: HMPREF9428_RS17810 or WP_003827614.1 or WP_003834801.1

33. 1-Hydroxy-2-naphthaldehyde: NAD+ Oxidoreductase
   1-Hydroxy-2-naphthaldehyde + H2O + NAD+ <-> 1-Hydroxy-2-naphthoate + 2 H+ + NADH  (cytosol)
   Genes: WP_003834801.1 or WP_003827614.1 or HMPREF9428_RS17810

34. 2-hydroxy-6-oxocyclohexane-1-carbonyl-CoA hydrolase (decyclizing)
   6-Oxo-2-hydroxycyclohexane-1-carboxyl-CoA + H2O <-> 3-Hydroxypimelyl-CoA + H+  (cytosol)
   Genes: WP_003834512.1 or HMPREF9428_RS01945

35. 6-oxocyclohex-1-ene-1-carbonyl-CoA hydrolase (decyclizing)
   6-Ketoxycyclohex-1-ene-1-carboxyl-CoA + 2 H2O <-> 3-Hydroxypimelyl-CoA + H+  (cytosol)
   Genes: HMPREF9428_RS02815

36. 4-hydroxy-5-phenyltetrahydro-1,3-oxazin-2-one:NAD+ oxidoreductase
   4-Hydroxy-5-phenyltetrahydro-1,3-oxazin-2-one + NAD+ <-> 5-Phenyl-1,3-oxazinane-2,4-dione + H+ + NADH  (cytosol)
   Genes: WP_003832707.1 or HMPREF9428_RS04685 or HMPREF9428_RS13360 or WP_003830244.1 or HMPREF9428_RS18620 or WP_003827496.1 or WP_003827481.1 or WP_003832481.1 or HMPREF9428_RS18150 or HMPREF9428_RS05070

37. 3-Isopropylbut-3-enoyl-CoA thioesterase
   3-Isopropylbut-3-enoyl-CoA + H2O <-> 3-Isopropylbut-3-enoic acid + CoA + 2 H+  (cytosol)
   Genes: WP_003834512.1 or HMPREF9428_RS01945

38. 4-Isopropenyl-2-oxy-cyclohexanecarboxyl-CoA Hydrolase
   4-Isopropenyl-2-ketocyclohexane-1-carboxyl-CoA + H2O <-> 3-Isopropenylpimelyl-CoA + H+  (cytosol)
   Genes: HMPREF9428_RS02815

39. 2-Ketocyclohexane-1-carboxyl-CoA Hydrolase
   2-Oxocyclohexane-1-carbonyl-CoA + H2O <-> 2 H+ + Pimeloyl-CoA  (cytosol)
   Genes: WP_003834512.1 or HMPREF9428_RS01945

40. p-Methylbenzaldehyde:NADP+ oxidoreductase
   H2O + NADP+ + p-Formyltoluene <-> 2 H+ + NADPH + Toluate  (cytosol)
   Genes: WP_003825455.1

41. ATP:5-methyldeoxycytidine-5-phosphate phosphotransferase
   ATP + Deoxy-5-methylcytidylate <-> 5-Methyldeoxycytidine diphosphate + ADP  (cytosol)
   Genes: pyrH

42. 3-Methylsalicylaldehyde: NAD+ Oxidoreductase
   H2O + 2-Hydroxy-3-methylbenzaldehyde + NAD+ <-> 3-Methylsalicylate + 2 H+ + NADH  (cytosol)
   Genes: WP_003834801.1 or WP_003827614.1 or HMPREF9428_RS17810

43. 1-Naphthaldehyde: NAD+ Oxidoreductase
   1-Naphthaldehyde + H2O + NAD+ <-> alpha-Naphthoic acid + 2 H+ + NADH  (cytosol)
   Genes: WP_003834801.1 or WP_003827614.1 or HMPREF9428_RS17810

44. 2-Naphthaldehyde: NAD+ Oxidoreductase
   2-Naphthaldehyde + H2O + NAD+ <-> beta-Naphthoic acid + 2 H+ + NADH  (cytosol)
   Genes: WP_003827614.1 or HMPREF9428_RS17810 or WP_003834801.1

45. 6-Oxo-2-hydroxy-7-(4-chlorophenyl)-3,8,8-trichloroocta-2E,4E,7E-trienoate hydrolase
   6-Oxo-2-hydroxy-7-(4-chlorophenyl)-3,8,8-trichloroocta-2E,4E,7E- trienoate + H2O <-> 2-(4-Chlorophenyl)-3,3-dichloropropenoate + H+ + 2-Hydroxy-3-chloropenta-2,4-dienoate  (cytosol)
   Genes: HMPREF9428_RS02815

46. Penicillin hydrolase
   H2O + Penicillin <-> H+ + Penicilloic acid  (cytosol)
   Genes: HMPREF9428_RS12760

47. Penicillin G Hydrolase
   H2O + Penicillin G -> Benzylpenicilloic acid + H+  (cytosol)
   Genes: HMPREF9428_RS12760

48. 2-phenyl-1,3-propanediol monocarbamate:NAD+ oxidoreductase
   2-Phenyl-1,3-propanediol monocarbamate + NAD+ <-> 3-Carbamoyl-2-phenylpropionaldehyde + H+ + NADH  (cytosol)
   Genes: WP_003827496.1 or WP_003830244.1 or HMPREF9428_RS18620 or HMPREF9428_RS13360 or HMPREF9428_RS04685 or WP_003832707.1 or WP_003832481.1 or HMPREF9428_RS18150 or HMPREF9428_RS05070 or WP_003827481.1

49. Styrene-oxide isomerase
   Styrene oxide <-> phenylacetaldehyde  (cytosol)
   Genes: WP_003834115.1

50. trans-3-Chloro-2-propene-1-ol:NAD+ oxidoreductase
   NAD+ + trans-3-Chloro-2-propene-1-ol <-> H+ + NADH + trans-3-Chloroallyl aldehyde  (cytosol)
   Genes: WP_003827496.1 or HMPREF9428_RS18620 or WP_003830244.1 or HMPREF9428_RS13360 or WP_003832707.1 or HMPREF9428_RS04685 or HMPREF9428_RS05070 or WP_003832481.1 or HMPREF9428_RS18150 or WP_003827481.1

51. toluene, ferredoxin:oxygen oxidoreductase
   Hydroxymethylbenzene|Phenylcarbinol|Phenylmethanol|Benzenemethanol|alpha-Hydroxytoluene|Benzyl alcohol + Oxidized ferredoxin + H2O <-> Reduced ferredoxin + O2 + Toluene  (cytosol)
   Genes: WP_003833084.1

52. 6-thioinosine 5-monophosphate:NAD+ oxidoreductase
   6-Thioinosine 5-monophosphate + H2O + NAD+ <-> 6-Thioxanthine 5-monophosphate + H+ + NADH  (cytosol)
   Genes: guaB

53. ATP:viomycin O-phosphotransferase
   ATP + Viomycin <-> ADP + H+ + O-Phosphoviomycin  (cytosol)
   Genes: HMPREF9428_RS20195 or JMV71_RS21900